Transport, Inner Membrane in Kingella oralis ATCC 51147
Subsystem of EMBL GEMs Kingella oralis ATCC 51147, a genome-scale metabolic model of Kingella oralis ATCC 51147. It holds 97 reactions and 32 genes.
The model file names no subsystems; reactions are grouped by the subsystem or pathway that their identifiers have in BiGG, VMH, KEGG or MetaCyc, so a group may be only a fragment of its pathway.

1. 1,2 diacylglycerol transport via flipping (periplasm to cytoplasm, n-C16:1)
   1,2-Diacyl-sn-glycerol (dihexadec-9-enoyl, n-C16:1) [periplasm] → 1,2-Diacyl-sn-glycerol (dihexadec-9-enoyl, n-C16:1) [cytosol]

2. 1,2 diacylglycerol transport via flipping (periplasm to cytoplasm, n-C18:1)
   1,2-Diacyl-sn-glycerol (dioctadec-11-enoyl, n-C18:1) [periplasm] → 1,2-Diacyl-sn-glycerol (dioctadec-11-enoyl, n-C18:1) [cytosol]

3. 2-Acyl-sn-glycero-3-phosphoethanolamine (n-C14:0) transporter via facilitated diffusion (periplasm)
   2-Acyl-sn-glycero-3-phosphoethanolamine (n-C14:0) [periplasm] → 2-Acyl-sn-glycero-3-phosphoethanolamine (n-C14:0) [cytosol]

4. 2-Acyl-sn-glycero-3-phosphoethanolamine (n-C14:1) transporter via facilitated diffusion (periplasm)
   2-Acyl-sn-glycero-3-phosphoethanolamine (n-C14:1) [periplasm] → 2-Acyl-sn-glycero-3-phosphoethanolamine (n-C14:1) [cytosol]

5. 2-Acyl-sn-glycero-3-phosphoethanolamine (n-C16:0) transporter via facilitated diffusion (periplasm)
   2-Acyl-sn-glycero-3-phosphoethanolamine (n-C16:0) [periplasm] → 2-Acyl-sn-glycero-3-phosphoethanolamine (n-C16:0) [cytosol]

6. 2-Acyl-sn-glycero-3-phosphoethanolamine (n-C16:1) transporter via facilitated diffusion (periplasm)
   2-Acyl-sn-glycero-3-phosphoethanolamine (n-C16:1) [periplasm] → 2-Acyl-sn-glycero-3-phosphoethanolamine (n-C16:1) [cytosol]

7. 2-Acyl-sn-glycero-3-phosphoethanolamine (n-C18:0) transporter via facilitated diffusion (periplasm)
   2-Acyl-sn-glycero-3-phosphoethanolamine (n-C18:0) [periplasm] → 2-Acyl-sn-glycero-3-phosphoethanolamine (n-C18:0) [cytosol]

8. 2-Acyl-sn-glycero-3-phosphoglycerol (n-C14:0) transporter via facilitated diffusion (periplasm)
   2-Acyl-sn-glycero-3-phosphoglycerol (n-C14:0) [periplasm] → 2-Acyl-sn-glycero-3-phosphoglycerol (n-C14:0) [cytosol]

9. 2-Acyl-sn-glycero-3-phosphoglycerol (n-C14:1) transporter via facilitated diffusion (periplasm)
   2-Acyl-sn-glycero-3-phosphoglycerol (n-C14:1) [periplasm] → 2-Acyl-sn-glycero-3-phosphoglycerol (n-C14:1) [cytosol]

10. 2-Acyl-sn-glycero-3-phosphoglycerol (n-C16:0) transporter via facilitated diffusion (periplasm)
   2-Acyl-sn-glycero-3-phosphoglycerol (n-C16:0) [periplasm] → 2-Acyl-sn-glycero-3-phosphoglycerol (n-C16:0) [cytosol]

11. 2-Acyl-sn-glycero-3-phosphoglycerol (n-C16:1) transporter via facilitated diffusion (periplasm)
   2-Acyl-sn-glycero-3-phosphoglycerol (n-C16:1) [periplasm] → 2-Acyl-sn-glycero-3-phosphoglycerol (n-C16:1) [cytosol]

12. 2-Acyl-sn-glycero-3-phosphoglycerol (n-C18:0) transporter via facilitated diffusion (periplasm)
   2-Acyl-sn-glycero-3-phosphoglycerol (n-C18:0) [periplasm] → 2-Acyl-sn-glycero-3-phosphoglycerol (n-C18:0) [cytosol]

13. 3,4DHBZ1t LPAREN pp RPAREN
   H+ [periplasm] + 3,4-Dihydroxybenzoate [periplasm] ⇌ H+ [cytosol] + 3,4-Dihydroxybenzoate [cytosol]
   Genes: H3L93_RS11470 [WP_003796015_1]

14. 4-hydroxy-L-threonine transport
   H+ [periplasm] + 4-Hydroxy-L-threonine [periplasm] ⇌ 4-Hydroxy-L-threonine [cytosol] + H+ [cytosol]

15. Na+/Acetate symport (periplasm)
   Acetate [periplasm] + Sodium [periplasm] ⇌ Acetate [cytosol] + Sodium [cytosol]

16. Adenine transport via proton symport (reversible) (periplasm)
   Adenine [periplasm] + H+ [periplasm] ⇌ Adenine [cytosol] + H+ [cytosol]
   Genes: H3L93_RS01450 [WP_003797754_1]

17. L-alanine transport in via proton symport (periplasm)
   L-Alanine [periplasm] + H+ [periplasm] → L-Alanine [cytosol] + H+ [cytosol]
   Genes: H3L93_RS04080 [WP_003796579_1]

18. Arginine/ornithine antiporter (periplasm)
   Ornithine [cytosol] + L-Arginine [periplasm] ⇌ L-Arginine [cytosol] + Ornithine [periplasm]
   Genes: arcD [WP_003793294_1]

19. L-asparate transport via proton symport (3 H) (periplasm)
   L-Aspartate [periplasm] + 3 H+ [periplasm] → L-Aspartate [cytosol] + 3 H+ [cytosol]
   Genes: H3L93_RS09285 [WP_040558292_1]

20. Beta-alanine transport in via proton symport (periplasm)
   Beta-Alanine [periplasm] + H+ [periplasm] → Beta-Alanine [cytosol] + H+ [cytosol]
   Genes: H3L93_RS04080 [WP_003796579_1]

21. CO2 transporter via diffusion (periplasm)
   CO2 [periplasm] ⇌ CO2 [cytosol]
   Genes: none (spontaneous)

22. Copper transport via ABC system (periplasm), EC 3.6.3.4
   ATP [cytosol] + H2O [cytosol] + Cu2+ [periplasm] → ADP [cytosol] + Cu2+ [cytosol] + H+ [cytosol] + Phosphate [cytosol]
   Genes: H3L93_RS08150 [WP_003794301_1]

23. D-alanine transport in via proton symport (periplasm)
   D-Alanine [periplasm] + H+ [periplasm] → D-Alanine [cytosol] + H+ [cytosol]
   Genes: H3L93_RS04080 [WP_003796579_1]

24. D-arabinose transport via proton antiport (periplasm)
   H+ [periplasm] + D Arabinose [cytosol] → H+ [cytosol] + D Arabinose [periplasm]
   Genes: H3L93_RS07440 [WP_003794634_1]

25. D-serine transport in via proton symport (periplasm)
   H+ [periplasm] + D-Serine [periplasm] → H+ [cytosol] + D-Serine [cytosol]
   Genes: H3L93_RS04080 [WP_003796579_1]

26. Ethanol reversible transport via diffusion (periplasm)
   Ethanol [periplasm] ⇌ Ethanol [cytosol]
   Genes: none (spontaneous)

27. Iron (II) transport via ABC system (GTP) (periplasm)
   GTP [cytosol] + H2O [cytosol] + Fe2+ [periplasm] → Fe2+ [cytosol] + GDP [cytosol] + H+ [cytosol] + Phosphate [cytosol]
   Genes: era [WP_003794800_1]

28. Iron (III) transport via ABC system (GTP) (periplasm)
   GTP [cytosol] + H2O [cytosol] + Fe3+ [periplasm] → Fe3+ [cytosol] + GDP [cytosol] + H+ [cytosol] + Phosphate [cytosol]
   Genes: era [WP_003794800_1]

29. Fumarate transport via proton symport (3 H) (periplasm)
   Fumarate [periplasm] + 3 H+ [periplasm] → Fumarate [cytosol] + 3 H+ [cytosol]
   Genes: H3L93_RS09285 [WP_040558292_1]

30. Succinate:fumarate antiporter (periplasm)
   Succinate [cytosol] + Fumarate [periplasm] ⇌ Fumarate [cytosol] + Succinate [periplasm]
   Genes: H3L93_RS09285 [WP_040558292_1]

31. Succintate transport via proton symport (3 H) (periplasm)
   3 H+ [periplasm] + Succinate [periplasm] → 3 H+ [cytosol] + Succinate [cytosol]
   Genes: H3L93_RS09285 [WP_040558292_1]

32. D-galactose transport via ABC system (periplasm), EC 3.6.3.17
   ATP [cytosol] + H2O [cytosol] + D-Galactose [periplasm] → ADP [cytosol] + D-Galactose [cytosol] + H+ [cytosol] + Phosphate [cytosol]
   Genes: mglB [WP_003794267_1] and mglA [WP_003794269_1] and mglC [WP_003794272_1]

33. D-glucose transport via ABC system (periplasm), EC 3.6.3.17
   ATP [cytosol] + H2O [cytosol] + D-Glucose [periplasm] → ADP [cytosol] + D-Glucose [cytosol] + H+ [cytosol] + Phosphate [cytosol]
   Genes: mglB [WP_003794267_1] and mglA [WP_003794269_1] and mglC [WP_003794272_1]

34. D-gluconate transport via proton symport, reversible (periplasm)
   D-Gluconate [periplasm] + H+ [periplasm] ⇌ D-Gluconate [cytosol] + H+ [cytosol]
   Genes: H3L93_RS07310 [WP_003794696_1] or H3L93_RS05480 [WP_003795592_1]

35. Na+/glutamate symport (periplasm)
   L-Glutamate [periplasm] + Sodium [periplasm] → L-Glutamate [cytosol] + Sodium [cytosol]
   Genes: gltS [WP_003796814_1]

36. Glycerol-3-phosphate : phosphate antiporter (periplasm)
   Phosphate [cytosol] + Glycerol 3-phosphate [periplasm] → Glycerol 3-phosphate [cytosol] + Phosphate [periplasm]

37. Glycerol transport via channel (periplasm)
   Glycerol [cytosol] ⇌ Glycerol [periplasm]
   Genes: none (spontaneous)

38. Glycine transport in via proton symport (periplasm)
   Glycine [periplasm] + H+ [periplasm] → Glycine [cytosol] + H+ [cytosol]
   Genes: H3L93_RS04080 [WP_003796579_1]

39. H2O transport via diffusion (periplasm)
   H2O [periplasm] ⇌ H2O [cytosol]
   Genes: none (spontaneous)

40. Hydrogen transport diffusion (periplasm)
   H2 [periplasm] ⇌ H2 [cytosol]
   Genes: none (spontaneous)

41. Hexanoate transport via proton symport, reversible (periplasm)
   H+ [periplasm] + Hexanoate (n-C6:0) [periplasm] ⇌ H+ [cytosol] + Hexanoate (n-C6:0) [cytosol]

42. KDO(2)-lipid IV A transport via ABC system (periplasm)
   ATP [cytosol] + H2O [cytosol] + KDO(2)-lipid IV(A) [cytosol] → ADP [cytosol] + H+ [cytosol] + Phosphate [cytosol] + KDO(2)-lipid IV(A) [periplasm]
   Genes: msbA [WP_003797066_1] or H3L93_RS12190 [WP_003798290_1]

43. Malate transport via proton symport (3 H) (periplasm)
   3 H+ [periplasm] + L-Malate [periplasm] → 3 H+ [cytosol] + L-Malate [cytosol]
   Genes: H3L93_RS09285 [WP_040558292_1]

44. Methanol reversible transport via diffusion (periplasm)
   Methanol [periplasm] ⇌ Methanol [cytosol]
   Genes: none (spontaneous)

45. Methanesulfonate transport via ABC system (periplasm)
   ATP [cytosol] + H2O [cytosol] + Methanesulfonate [periplasm] → ADP [cytosol] + H+ [cytosol] + Methanesulfonate [cytosol] + Phosphate [cytosol]

46. Nickel transport out via antiport (periplasm)
   Nickel [cytosol] + H+ [periplasm] + Potassium [periplasm] → H+ [cytosol] + Potassium [cytosol] + Nickel [periplasm]

47. Phosphatidate transport via ABC system (n-C12:0, periplasm)
   ATP [cytosol] + H2O [cytosol] + 1,2-didodecanoyl-sn-glycerol 3-phosphate [cytosol] → ADP [cytosol] + H+ [cytosol] + Phosphate [cytosol] + 1,2-didodecanoyl-sn-glycerol 3-phosphate [periplasm]
   Genes: msbA [WP_003797066_1] or H3L93_RS12190 [WP_003798290_1]

48. Phosphatidate transport via ABC system (n-C14:0, periplasm)
   ATP [cytosol] + H2O [cytosol] + 1,2-ditetradecanoyl-sn-glycerol 3-phosphate [cytosol] → ADP [cytosol] + H+ [cytosol] + Phosphate [cytosol] + 1,2-ditetradecanoyl-sn-glycerol 3-phosphate [periplasm]
   Genes: msbA [WP_003797066_1] or H3L93_RS12190 [WP_003798290_1]

49. Phosphatidate transport via ABC system (n-C14:1, periplasm)
   ATP [cytosol] + H2O [cytosol] + 1,2-ditetradec-7-enoyl-sn-glycerol 3-phosphate [cytosol] → ADP [cytosol] + H+ [cytosol] + Phosphate [cytosol] + 1,2-ditetradec-7-enoyl-sn-glycerol 3-phosphate [periplasm]
   Genes: msbA [WP_003797066_1] or H3L93_RS12190 [WP_003798290_1]

50. Phosphatidate transport via ABC system (n-C16:0, periplasm)
   ATP [cytosol] + H2O [cytosol] + 1,2-dihexadecanoyl-sn-glycerol 3-phosphate [cytosol] → ADP [cytosol] + H+ [cytosol] + Phosphate [cytosol] + 1,2-dihexadecanoyl-sn-glycerol 3-phosphate [periplasm]
   Genes: msbA [WP_003797066_1] or H3L93_RS12190 [WP_003798290_1]

51. Phosphatidate transport via ABC system (n-C16:1, periplasm)
   ATP [cytosol] + H2O [cytosol] + 1,2-dihexadec-9-enoyl-sn-glycerol 3-phosphate [cytosol] → ADP [cytosol] + H+ [cytosol] + Phosphate [cytosol] + 1,2-dihexadec-9-enoyl-sn-glycerol 3-phosphate [periplasm]
   Genes: msbA [WP_003797066_1] or H3L93_RS12190 [WP_003798290_1]

52. Phosphatidate transport via ABC system (n-C18:0, periplasm)
   ATP [cytosol] + H2O [cytosol] + 1,2-dioctadecanoyl-sn-glycerol 3-phosphate [cytosol] → ADP [cytosol] + H+ [cytosol] + Phosphate [cytosol] + 1,2-dioctadecanoyl-sn-glycerol 3-phosphate [periplasm]
   Genes: msbA [WP_003797066_1] or H3L93_RS12190 [WP_003798290_1]

53. Phosphatidate transport via ABC system (n-C18:1, periplasm)
   ATP [cytosol] + H2O [cytosol] + 1,2-dioctadec-11-enoyl-sn-glycerol 3-phosphate [cytosol] → ADP [cytosol] + H+ [cytosol] + Phosphate [cytosol] + 1,2-dioctadec-11-enoyl-sn-glycerol 3-phosphate [periplasm]
   Genes: msbA [WP_003797066_1] or H3L93_RS12190 [WP_003798290_1]

54. Phosphatidylethanolamine transport via ABC system (n-C12:0, periplasm)
   ATP [cytosol] + H2O [cytosol] + Phosphatidylethanolamine (didodecanoyl, n-C12:0) [cytosol] → ADP [cytosol] + H+ [cytosol] + Phosphate [cytosol] + Phosphatidylethanolamine (didodecanoyl, n-C12:0) [periplasm]
   Genes: msbA [WP_003797066_1] or H3L93_RS12190 [WP_003798290_1]

55. Phosphatidylethanolamine transport via ABC system (n-C14:0, periplasm)
   ATP [cytosol] + H2O [cytosol] + Phosphatidylethanolamine (ditetradecanoyl, n-C14:0) [cytosol] → ADP [cytosol] + H+ [cytosol] + Phosphate [cytosol] + Phosphatidylethanolamine (ditetradecanoyl, n-C14:0) [periplasm]
   Genes: msbA [WP_003797066_1] or H3L93_RS12190 [WP_003798290_1]

56. Phosphatidylethanolamine transport via ABC system (n-C14:1, periplasm)
   ATP [cytosol] + H2O [cytosol] + Phosphatidylethanolamine (ditetradec-7-enoyl, n-C14:1) [cytosol] → ADP [cytosol] + H+ [cytosol] + Phosphate [cytosol] + Phosphatidylethanolamine (ditetradec-7-enoyl, n-C14:1) [periplasm]
   Genes: msbA [WP_003797066_1] or H3L93_RS12190 [WP_003798290_1]

57. Phosphatidylethanolamine transport via ABC system (n-C16:0, periplasm)
   ATP [cytosol] + H2O [cytosol] + Phosphatidylethanolamine (dihexadecanoyl, n-C16:0) [cytosol] → ADP [cytosol] + H+ [cytosol] + Phosphate [cytosol] + Phosphatidylethanolamine (dihexadecanoyl, n-C16:0) [periplasm]
   Genes: msbA [WP_003797066_1] or H3L93_RS12190 [WP_003798290_1]

58. Phosphatidylethanolamine transport via ABC system (n-C16:1, periplasm)
   ATP [cytosol] + H2O [cytosol] + Phosphatidylethanolamine (dihexadec-9enoyl, n-C16:1) [cytosol] → ADP [cytosol] + H+ [cytosol] + Phosphate [cytosol] + Phosphatidylethanolamine (dihexadec-9enoyl, n-C16:1) [periplasm]
   Genes: msbA [WP_003797066_1] or H3L93_RS12190 [WP_003798290_1]

59. Phosphatidylethanolamine transport via ABC system (n-C18:0, periplasm)
   ATP [cytosol] + H2O [cytosol] + Phosphatidylethanolamine (dioctadecanoyl, n-C18:0) [cytosol] → ADP [cytosol] + H+ [cytosol] + Phosphate [cytosol] + Phosphatidylethanolamine (dioctadecanoyl, n-C18:0) [periplasm]
   Genes: msbA [WP_003797066_1] or H3L93_RS12190 [WP_003798290_1]

60. Phosphatidylethanolamine transport via ABC system (n-C18:1, periplasm)
   ATP [cytosol] + H2O [cytosol] + Phosphatidylethanolamine (dioctadec-11-enoyl, n-C18:1) [cytosol] → ADP [cytosol] + H+ [cytosol] + Phosphate [cytosol] + Phosphatidylethanolamine (dioctadec-11-enoyl, n-C18:1) [periplasm]
   Genes: msbA [WP_003797066_1] or H3L93_RS12190 [WP_003798290_1]

61. Phosphatidylglycerol transport via ABC system (n-C12:0, periplasm)
   ATP [cytosol] + H2O [cytosol] + Phosphatidylglycerol (didodecanoyl, n-C12:0) [cytosol] → ADP [cytosol] + H+ [cytosol] + Phosphate [cytosol] + Phosphatidylglycerol (didodecanoyl, n-C12:0) [periplasm]
   Genes: msbA [WP_003797066_1] or H3L93_RS12190 [WP_003798290_1]

62. Phosphatidylglycerol transport via ABC system (n-C14:0, periplasm)
   ATP [cytosol] + H2O [cytosol] + Phosphatidylglycerol (ditetradecanoyl, n-C14:0) [cytosol] → ADP [cytosol] + H+ [cytosol] + Phosphate [cytosol] + Phosphatidylglycerol (ditetradecanoyl, n-C14:0) [periplasm]
   Genes: msbA [WP_003797066_1] or H3L93_RS12190 [WP_003798290_1]

63. Phosphatidylglycerol transport via ABC system (n-C14:1, periplasm)
   ATP [cytosol] + H2O [cytosol] + Phosphatidylglycerol (ditetradec-7-enoyl, n-C14:1) [cytosol] → ADP [cytosol] + H+ [cytosol] + Phosphate [cytosol] + Phosphatidylglycerol (ditetradec-7-enoyl, n-C14:1) [periplasm]
   Genes: msbA [WP_003797066_1] or H3L93_RS12190 [WP_003798290_1]

64. Phosphatidylglycerol transport via ABC system (n-C16:0, periplasm)
   ATP [cytosol] + H2O [cytosol] + Phosphatidylglycerol (dihexadecanoyl, n-C16:0) [cytosol] → ADP [cytosol] + H+ [cytosol] + Phosphate [cytosol] + Phosphatidylglycerol (dihexadecanoyl, n-C16:0) [periplasm]
   Genes: msbA [WP_003797066_1] or H3L93_RS12190 [WP_003798290_1]

65. Phosphatidylglycerol transport via ABC system (n-C16:1, periplasm)
   ATP [cytosol] + H2O [cytosol] + Phosphatidylglycerol (dihexadec-9-enoyl, n-C16:1) [cytosol] → ADP [cytosol] + H+ [cytosol] + Phosphate [cytosol] + Phosphatidylglycerol (dihexadec-9-enoyl, n-C16:1) [periplasm]
   Genes: msbA [WP_003797066_1] or H3L93_RS12190 [WP_003798290_1]

66. Phosphatidylglycerol transport via ABC system (n-C18:0, periplasm)
   ATP [cytosol] + H2O [cytosol] + Phosphatidylglycerol (dioctadecanoyl, n-C18:0) [cytosol] → ADP [cytosol] + H+ [cytosol] + Phosphate [cytosol] + Phosphatidylglycerol (dioctadecanoyl, n-C18:0) [periplasm]
   Genes: msbA [WP_003797066_1] or H3L93_RS12190 [WP_003798290_1]

67. Phosphatidylglycerol transport via ABC system (n-C18:1, periplasm)
   ATP [cytosol] + H2O [cytosol] + Phosphatidylglycerol (dioctadec-11-enoyl, n-C18:1) [cytosol] → ADP [cytosol] + H+ [cytosol] + Phosphate [cytosol] + Phosphatidylglycerol (dioctadec-11-enoyl, n-C18:1) [periplasm]
   Genes: msbA [WP_003797066_1] or H3L93_RS12190 [WP_003798290_1]

68. Phosphatidylglycerophosphate transport via ABC system (n-C12:0, periplasm)
   ATP [cytosol] + H2O [cytosol] + Phosphatidylglycerophosphate (didodecanoyl, n-C12:0) [cytosol] → ADP [cytosol] + H+ [cytosol] + Phosphate [cytosol] + Phosphatidylglycerophosphate (didodecanoyl, n-C12:0) [periplasm]
   Genes: msbA [WP_003797066_1] or H3L93_RS12190 [WP_003798290_1]

69. Phosphatidylglycerophosphate transport via ABC system (n-C14:0, periplasm)
   ATP [cytosol] + H2O [cytosol] + Phosphatidylglycerophosphate (ditetradecanoyl, n-C14:0) [cytosol] → ADP [cytosol] + H+ [cytosol] + Phosphate [cytosol] + Phosphatidylglycerophosphate (ditetradecanoyl, n-C14:0) [periplasm]
   Genes: msbA [WP_003797066_1] or H3L93_RS12190 [WP_003798290_1]

70. Phosphatidylglycerophosphate transport via ABC system (n-C14:1, periplasm)
   ATP [cytosol] + H2O [cytosol] + Phosphatidylglycerophosphate (ditetradec-7-enoyl, n-C14:1) [cytosol] → ADP [cytosol] + H+ [cytosol] + Phosphate [cytosol] + Phosphatidylglycerophosphate (ditetradec-7-enoyl, n-C14:1) [periplasm]
   Genes: msbA [WP_003797066_1] or H3L93_RS12190 [WP_003798290_1]

71. Phosphatidylglycerophosphate transport via ABC system (n-C16:0, periplasm)
   ATP [cytosol] + H2O [cytosol] + Phosphatidylglycerophosphate (dihexadecanoyl, n-C16:0) [cytosol] → ADP [cytosol] + H+ [cytosol] + Phosphate [cytosol] + Phosphatidylglycerophosphate (dihexadecanoyl, n-C16:0) [periplasm]
   Genes: msbA [WP_003797066_1] or H3L93_RS12190 [WP_003798290_1]

72. Phosphatidylglycerophosphate transport via ABC system (n-C16:1, periplasm)
   ATP [cytosol] + H2O [cytosol] + Phosphatidylglycerophosphate (dihexadec-9-enoyl, n-C16:1) [cytosol] → ADP [cytosol] + H+ [cytosol] + Phosphate [cytosol] + Phosphatidylglycerophosphate (dihexadec-9-enoyl, n-C16:1) [periplasm]
   Genes: msbA [WP_003797066_1] or H3L93_RS12190 [WP_003798290_1]

73. Phosphatidylglycerophosphate transport via ABC system (n-C18:0, periplasm)
   ATP [cytosol] + H2O [cytosol] + Phosphatidylglycerophosphate (dioctadecanoyl, n-C18:0) [cytosol] → ADP [cytosol] + H+ [cytosol] + Phosphate [cytosol] + Phosphatidylglycerophosphate (dioctadecanoyl, n-C18:0) [periplasm]
   Genes: msbA [WP_003797066_1] or H3L93_RS12190 [WP_003798290_1]

74. Phosphatidylglycerophosphate transport via ABC system (n-C18:1, periplasm)
   ATP [cytosol] + H2O [cytosol] + Phosphatidylglycerophosphate (dioctadec-11-enoyl, n-C18:1) [cytosol] → ADP [cytosol] + H+ [cytosol] + Phosphate [cytosol] + Phosphatidylglycerophosphate (dioctadec-11-enoyl, n-C18:1) [periplasm]
   Genes: msbA [WP_003797066_1] or H3L93_RS12190 [WP_003798290_1]

75. Protoheme transport via ABC system (periplasm), EC 3.6.3.41
   ATP [cytosol] + H2O [cytosol] + Protoheme [cytosol] → ADP [cytosol] + H+ [cytosol] + Phosphate [cytosol] + Protoheme [periplasm]
   Genes: tgt [WP_003794763_1] and secD [WP_003795437_1] and yajC [WP_003795439_1]

76. Na+/Propionate symporter (periplasm)
   Sodium [periplasm] + Propionate (n-C3:0) [periplasm] → Sodium [cytosol] + Propionate (n-C3:0) [cytosol]
   Genes: putP [WP_003796423_1]

77. 3-phenylpropionate transport via proton symport, reversible (periplasm)
   H+ [periplasm] + Phenylpropanoate [periplasm] ⇌ H+ [cytosol] + Phenylpropanoate [cytosol]
   Genes: WP_081446129.1

78. L-Prolinylglycine (Pro-Gly) transport via ABC system (periplasm)
   ATP [cytosol] + H2O [cytosol] + L-Prolinylglycine [periplasm] → ADP [cytosol] + H+ [cytosol] + Phosphate [cytosol] + L-Prolinylglycine [cytosol]

79. L-proline reversible transport via proton symport (periplasm)
   H+ [periplasm] + L-Proline [periplasm] ⇌ H+ [cytosol] + L-Proline [cytosol]

80. Na+/Proline-L symporter (periplasm)
   Sodium [periplasm] + L-Proline [periplasm] → Sodium [cytosol] + L-Proline [cytosol]
   Genes: putP [WP_003796423_1]

81. Putrescine transport via ABC system (periplasm), EC 3.6.3.31
   ATP [cytosol] + H2O [cytosol] + Putrescine [periplasm] → ADP [cytosol] + H+ [cytosol] + Phosphate [cytosol] + Putrescine [cytosol]
   Genes: H3L93_RS10260 [WP_050755530_1] or (H3L93_RS02070 [WP_003797467_1] and H3L93_RS00825 [WP_003798082_1] and H3L93_RS00815 [WP_003798087_1] and H3L93_RS00820 [WP_040559038_1])

82. L-serine via sodium symport (periplasm)
   Sodium [periplasm] + L-Serine [periplasm] → Sodium [cytosol] + L-Serine [cytosol]
   Genes: sstT [WP_003798199_1]

83. D Tartrate facilitated transport periplasm
   D-tartrate [periplasm] ⇌ D-tartrate [cytosol]

84. D-tartrate transport via proton symport (3 H) (periplasm)
   3 H+ [periplasm] + D-tartrate [periplasm] → 3 H+ [cytosol] + D-tartrate [cytosol]
   Genes: H3L93_RS09285 [WP_040558292_1]

85. L-tryptophan reversible transport via proton symport (periplasm)
   H+ [periplasm] + L-Tryptophan [periplasm] ⇌ H+ [cytosol] + L-Tryptophan [cytosol]
   Genes: H3L93_RS07845 [WP_040558137_1]

86. UHBZ1t LPAREN pp RPAREN
   H+ [periplasm] + 4-Hydroxybenzoate [periplasm] ⇌ 4-Hydroxybenzoate [cytosol] + H+ [cytosol]
   Genes: H3L93_RS11470 [WP_003796015_1]

87. Vanillateproton symport transport
   H+ [periplasm] + Vanillate [periplasm] ⇌ H+ [cytosol] + Vanillate [cytosol]
   Genes: H3L93_RS12535 [WP_003798451_1]

88. L-arabinose transport via proton symport (periplasm)
   L-Arabinose [periplasm] + H+ [periplasm] ⇌ L-Arabinose [cytosol] + H+ [cytosol]

89. L-arabinose transport via proton antiport (periplasm)
   L-Arabinose [cytosol] + H+ [periplasm] → H+ [cytosol] + L-Arabinose [periplasm]
   Genes: H3L93_RS07440 [WP_003794634_1]

90. Indole transport via proton symport, irreversible (periplasm)
   H+ [cytosol] + Indole [cytosol] → H+ [periplasm] + Indole [periplasm]
   Genes: WP_003796585.1 or (WP_003796585.1 and H3L93_RS04065 [WP_003796588_1])

91. Indole transport via proton symport, reversible (periplasm)
   H+ [periplasm] + Indole [periplasm] ⇌ H+ [cytosol] + Indole [cytosol]
   Genes: H3L93_RS07845 [WP_040558137_1]

92. Lactose transport via proton aniport (periplasm)
   Lactose [cytosol] + H+ [periplasm] → H+ [cytosol] + Lactose [periplasm]
   Genes: H3L93_RS07440 [WP_003794634_1]

93. Lactose transport via proton symport (periplasm)
   H+ [periplasm] + Lactose [periplasm] ⇌ H+ [cytosol] + Lactose [cytosol]

94. Melibiose transport in via symport (periplasm)
   H+ [periplasm] + Melibiose [periplasm] → H+ [cytosol] + Melibiose [cytosol]

95. Melibiose transport in via antiport (periplasm)
   Melibiose [cytosol] + H+ [periplasm] → H+ [cytosol] + Melibiose [periplasm]
   Genes: H3L93_RS07440 [WP_003794634_1]

96. L-threonine efflux transport via proton antiport (periplasm)
   L-Threonine [cytosol] + H+ [periplasm] → H+ [cytosol] + L-Threonine [periplasm]
   Genes: H3L93_RS02880 [WP_003797146_1]

97. L-threonine  via sodium symport (periplasm)
   Sodium [periplasm] + L-Threonine [periplasm] → Sodium [cytosol] + L-Threonine [cytosol]
   Genes: sstT [WP_003798199_1]

Genes: H3L93_RS11470, H3L93_RS01450, H3L93_RS04080, H3L93_RS07440, arcD, H3L93_RS09285, H3L93_RS08150, era, mglB, mglA, mglC, H3L93_RS07310, H3L93_RS05480, gltS, WP_003796585.1, H3L93_RS04065, H3L93_RS07845, msbA, H3L93_RS12190, tgt, secD, yajC, putP, WP_081446129.1, H3L93_RS10260, H3L93_RS02070, H3L93_RS00825, H3L93_RS00815, H3L93_RS00820, sstT, H3L93_RS02880, H3L93_RS12535